TCA cycle in an organism or community that the file does not name
Subsystem of GCF_964249425.1 (pascalaldo/bigg_models_data), a genome-scale metabolic model of an organism or community that the file does not name. It holds 3 reactions and 2 genes.
The model file names no subsystems; reactions are grouped by the subsystem or pathway that their identifiers have in BiGG, VMH, KEGG or MetaCyc, so a group may be only a fragment of its pathway.

reaction | equation | compartment | EC | gene rule | PMID
PC: Pyruvate carboxylase | ATP + Bicarbonate + Pyruvate → ADP + H+ + Oxaloacetate + Phosphate | cytosol | 6.4.1.1 | CLOINNGCF_964249425_11355 | -
PDHcr: Pyruvate dehydrogenase (dihydrolipoamide dehydrogenase) reversible | Dihydrolipoamide + NAD+ → H+ + Lipoamide + NADH | cytosol | 1.8.1.4 | CLOINNGCF_964249425_07840 | -
AKGDa: Oxoglutarate dehydrogenase (lipoamide) | 2-Oxoglutarate + H+ + Lipoamide ⇌ CO2 + S Succinyldihydrolipoamide | cytosol | 1.2.4.2 | - | -

Genes: CLOINNGCF_964249425_11355, CLOINNGCF_964249425_07840